Fatty acid oxidation in Escherichia coli P0302293 10
Subsystem of AGORA2 Escherichia coli P0302293 10, a genome-scale metabolic model of Escherichia coli P0302293 10, version 2.01. It holds 10 reactions and 7 genes.

reaction | equation | compartment | EC | gene rule | PMID
ACACT2r: acetyl-CoA C-acyltransferase (butanoyl-CoA) (r) | Acetyl-CoA + Butanoyl-CoA <=> 3-Oxohexanoyl-CoA + Coenzyme A | cytosol | 2.3.1.16 | (ECP030229310_RS23105 or ECP030229310_RS15450) or (ECP030229310_RS15450 or ECP030229310_RS23105 or ECP030229310_RS17845) | -
ACACT3r: acetyl-CoA C-acyltransferase (hexanoyl-CoA) (r) | Acetyl-CoA + Hexanoyl-CoA (n-C6:0CoA) <=> 3-Oxooctanoyl-CoA + Coenzyme A | cytosol | 2.3.1.16 | ECP030229310_RS23105 or ECP030229310_RS15450 | -
ACACT4r: acetyl-CoA C-acyltransferase (octanoyl-CoA) (r) | Acetyl-CoA + Octanoyl-CoA (n-C8:0CoA) <=> 3-Oxodecanoyl-CoA + Coenzyme A | cytosol | 2.3.1.16 | ECP030229310_RS23105 or ECP030229310_RS15450 | -
ACACT5r: acetyl-CoA C-acyltransferase (decanoyl-CoA) (r) | Acetyl-CoA + Decanoyl-CoA (n-C10:0CoA) <=> 3-Oxododecanoyl-CoA + Coenzyme A | cytosol | 2.3.1.16 | ECP030229310_RS23105 or ECP030229310_RS15450 | -
ACACT6r: acetyl-CoA C-acyltransferase (dodecanoyl-CoA) (r) | Acetyl-CoA + Dodecanoyl-CoA (n-C12:0CoA) <=> 3-Oxotetradecanoyl-CoA + Coenzyme A | cytosol | 2.3.1.16 | ECP030229310_RS15450 or ECP030229310_RS23105 | -
ACACT7r: acetyl-CoA C-acyltransferase (tetradecanoyl-CoA) (r) | Acetyl-CoA + Tetradecanoyl-CoA (n-C14:0CoA) <=> 3-oxopalmitoyl-CoA(4-) + Coenzyme A | cytosol | 2.3.1.16 | ECP030229310_RS23105 or ECP030229310_RS15450 | -
ACOATA: Acetyl Coenzyme A Acp Transacylase | acyl carrier protein + Acetyl-CoA <=> Acetyl-ACP + Coenzyme A | cytosol | 2.3.1.38 | ECP030229310_RS08830 and ECP030229310_RS08850 | -
BBTCOAOX: Butyrobetainyl-CoA conversion to crotonobetainyl-CoA | gamma-butyrobetainyl-CoA + Nicotinamide adenine dinucleotide <=> crotonobetainyl-CoA + proton + Nicotinamide adenine dinucleotide - reduced | cytosol | - | - | -
CRNCBCT: crotonobetainyl-CoA: carnitine CoA transferase | L-Carnitine + crotonobetainyl-CoA <=> L-Carnitinyl-CoA + crotonobetaine | cytosol | 2.8.3.21 | ECP030229310_RS02890 | -
MCOATA: Malonyl Coenzyme A-Acp Transacylase | acyl carrier protein + Malonyl-CoA <=> Coenzyme A + Malonyl-[acyl-carrier protein] | cytosol | 2.3.1.85 | ECP030229310_RS08835 | -